Path2Models BMID000000142494: Phenylalanine metabolism
Organism: Neisseria meningitidis serogroup B (strain M01-240355)
5 reactions and 3 genes.
The model assigns no subsystems; reactions are grouped by the KEGG pathway of their KEGG reaction, so a group may be only a fragment of its pathway. Arrows are two-way because the pipeline did not curate directions.

1. L-Phenylalanine:2-oxoglutarate aminotransferase (MNXR32168_i), EC 2.6.1.1, 2.6.1.24, 2.6.1.42, 2.6.1.5, 2.6.1.57, 2.6.1.58, 2.6.1.60, 2.6.1.7, 2.6.1.9
   2-oxoglutarate + L-phenylalanine <-> keto-phenylpyruvate + L-glutamate  (intracellular)
   Genes: NMBM01240355_1605 or NMBM01240355_1508

2. D-phenylalanine:acceptor oxidoreductase (deaminating) (MNXR59246_i), EC 1.4.99.1
   H2O + D-phenylalanine zwitterion + an oxidized electron acceptor <-> NH4(+) + keto-phenylpyruvate + AH2  (intracellular)
   Genes: NMBM01240355_0178

3. L-phenylalanine:NAD+ oxidoreductase (deaminating) (MNXR7121_i), EC 1.4.1.20, 1.4.1.9
   H2O + NAD(+) + L-phenylalanine <-> H(+) + NADH(2-) + NH4(+) + keto-phenylpyruvate  (intracellular)
   Genes: NMBM01240355_1508 or NMBM01240355_1605

4. L-Phenylalanine:oxygen oxidoreductase (deaminating) (MNXR10200_i), EC 1.4.3.2
   H2O + dioxygen + L-phenylalanine <-> NH4(+) + keto-phenylpyruvate + hydrogen peroxide  (intracellular)
   Genes: NMBM01240355_1508 or NMBM01240355_1605

5. L-phenylalanine:pyruvate aminotransferase (MNXR8072_i), EC 2.6.1.58
   pyruvate + L-phenylalanine <-> keto-phenylpyruvate + L-alanine zwitterion  (intracellular)
   Genes: NMBM01240355_1508 or NMBM01240355_1605